One subsystem of Faecimonas_gallistercoris_corn_gapFilled_adapted (ParkinsonLab/Chicken_microbiome), a genome-scale metabolic model of an organism or community that the file does not name: 4 reactions and 1 gene.

- Plastoquinol-1 + 2 Oxidized plastocyanin -> 2 H+ + 2 Reduced plastocyanin + Plastoquinone-1 in the cytosol. Plastoquinol:oxidized-plastocyanin oxidoreductase (EC 7.1.1.6, 1.10.9.1), encoded by k141_382_3936_2659.
- 2 Oxidized plastocyanin + Plastoquinol-9 -> 2 H+ + 2 Reduced plastocyanin + Plastoquinone A in the cytosol. Plastoquinol:oxidized-plastocyanin oxidoreductase (EC 7.1.1.6, 1.10.9.1), encoded by k141_382_3936_2659.
- 2 H+ [cytosol] + 2 Oxidized-Plastocyanins [cytosol] + (all-E)-2,3-dimethyl-5-(3,7,11,15,19,23,27,31,35-nonamethyl-2,6,10,14,18,22,26,30,34-hexatricontanonaenyl)-1,4-benzenediol [cytosol] -> 4 H+ [extracellular space] + (all-E)-2,3-dimethyl-5-(3,7,11,15,19,23,27,31,35-nonamethyl-2,6,10,14,18,22,26,30,34-hexatricontanonaenyl)-2,5-cyclohexadiene-1-4-dione [cytosol] + 2 Plastocyanin-Reduced [cytosol]. plastoquinol-plastocyanin reductase (EC 7.1.1.6, 1.10.9.1), encoded by k141_382_3936_2659.
- 2 Oxidized-Plastocyanins + plastoquinol A -> 4 H+ + Plastoquinone A + 2 Plastocyanin-Reduced in the cytosol. plastoquinol-plastocyanin reductase (EC 7.1.1.6, 1.10.9.1), encoded by k141_382_3936_2659.

Subsystem: photosynthesis light reactions